Valine, leucine, and isoleucine metabolism in an organism or community that the file does not name
Subsystem of JX_bin_8_pep (JianfengLiu1/Biohydrogen_GEMs_iMeta), a genome-scale metabolic model of an organism or community that the file does not name. It holds 16 reactions and 12 genes.
The model file names no subsystems; reactions are grouped by the subsystem or pathway that their identifiers have in BiGG, VMH, KEGG or MetaCyc, so a group may be only a fragment of its pathway.

1. Dihydroxy-acid dehydratase (2,3-dihydroxy-3-methylbutanoate) (DHAD1), EC 4.2.1.9
   (R)-2,3-Dihydroxy-3-methylbutanoate => 3-Methyl-2-oxobutanoate + H2O  (cytosol)
   Genes: JX_bin_8_GM001644

2. 2-isopropylmalate synthase (IPPS), EC 2.3.3.13
   3-Methyl-2-oxobutanoate + Acetyl-CoA + H2O => 3-Carboxy-3-hydroxy-4-methylpentanoate + CoA + H+  (cytosol)
   Genes: JX_bin_8_GM000264

3. 2-isopropylmalate hydratase (IPPMIb), EC 4.2.1.33
   2-Isopropylmaleate + H2O <=> 3-Carboxy-3-hydroxy-4-methylpentanoate  (cytosol)
   Genes: JX_bin_8_GM000489 or (JX_bin_8_GM000489 and JX_bin_8_GM000490)

4. Valine transaminase (VALTA), EC 2.6.1.42, 2.6.1.6
   2-Oxoglutarate + L-Valine <=> 3-Methyl-2-oxobutanoate + L-Glutamate  (cytosol)
   Genes: JX_bin_8_GM000324

5. Valine-pyruvate aminotransferase (VPAMTr), EC 2.6.1.66
   3-Methyl-2-oxobutanoate + L-Alanine <=> Pyruvate + L-Valine  (cytosol)
   Genes: JX_bin_8_GM001702

6. 2-aceto-2-hydroxybutanoate synthase (ACHBS), EC 2.2.1.6
   2-Oxobutanoate + H+ + Pyruvate => (S)-2-Aceto-2-hydroxybutanoate + CO2  (cytosol)
   Genes: JX_bin_8_GM000751 or (JX_bin_8_GM000486 and JX_bin_8_GM000487)

7. Ketol-acid reductoisomerase (2-Acetolactate) (KARA2), EC 1.1.1.86
   (S)-2-Aceto-2-hydroxybutanoate + H+ + NADPH <=> (R)-2,3-Dihydroxy-3-methylpentanoate + NADP+  (cytosol)
   Genes: JX_bin_8_GM001364

8. Dihydroxy-acid dehydratase (2,3-dihydroxy-3-methylpentanoate) (DHAD2), EC 4.2.1.9
   (R)-2,3-Dihydroxy-3-methylpentanoate => (S)-3-Methyl-2-oxopentanoate + H2O  (cytosol)
   Genes: JX_bin_8_GM001644

9. Isoleucine transaminase (ILETA), EC 2.6.1.42
   2-Oxoglutarate + L-Isoleucine <=> (S)-3-Methyl-2-oxopentanoate + L-Glutamate  (cytosol)
   Genes: JX_bin_8_GM000324

10. Leucine transaminase (LEUTA), EC 2.6.1.42, 2.6.1.6, 2.6.1.67
   2-Oxoglutarate + L-Leucine <=> 4-Methyl-2-oxopentanoate + L-Glutamate  (cytosol)
   Genes: JX_bin_8_GM000324

11. Acetolactate synthase (ACLS), EC 2.2.1.6
   H+ + 2 Pyruvate => (S)-2-Acetolactate + CO2  (cytosol)
   Genes: JX_bin_8_GM000751 or (JX_bin_8_GM000486 and JX_bin_8_GM000487)

12. Ketol-acid reductoisomerase (2,3-dihydroxy-3-methylbutanoate) (KARA1), EC 1.1.1.383, 1.1.1.86
   (R)-2,3-Dihydroxy-3-methylbutanoate + NADP+ <=> (S)-2-Acetolactate + H+ + NADPH  (cytosol)
   Genes: JX_bin_8_GM001364

13. 3-isopropylmalate dehydrogenase (IPMD), EC 1.1.1.85
   3-Carboxy-2-hydroxy-4-methylpentanoate + NAD+ => 3-Carboxy-4-methyl-2-oxopentanoate + H+ + NADH  (cytosol)
   Genes: JX_bin_8_GM000488

14. 2-Oxo-4-methyl-3-carboxypentanoate decarboxylation (OMCDC), EC 1.1.1.85
   3-Carboxy-4-methyl-2-oxopentanoate + H+ => 4-Methyl-2-oxopentanoate + CO2  (cytosol)
   Genes: JX_bin_8_GM000488 (can also be spontaneous)

15. 3-isopropylmalate dehydratase (IPPMIa), EC 4.2.1.33
   3-Carboxy-2-hydroxy-4-methylpentanoate <=> 2-Isopropylmaleate + H2O  (cytosol)
   Genes: JX_bin_8_GM000489 or (JX_bin_8_GM000489 and JX_bin_8_GM000490)

16. L-threonine deaminase (THRD_L), EC 4.3.1.19
   L-Threonine => 2-Oxobutanoate + Ammonium  (cytosol)
   Genes: JX_bin_8_GM001360